Carotenoid biosynthesis in Neisseria elongata subsp. glycolytica ATCC 29315
Subsystem of KBase model GCF_000818035.1, a genome-scale metabolic model of Neisseria elongata subsp. glycolytica ATCC 29315. It holds 3 reactions and 2 genes.
The model file names no subsystems; reactions are grouped by the subsystem or pathway that their identifiers have in BiGG, VMH, KEGG or MetaCyc, so a group may be only a fragment of its pathway.

1. Geranylgeranyl-diphosphate:geranylgeranyl-diphosphate geranylgeranyltransferase (rxn01489_c0), EC 2.5.1.32, 2.5.1.99
   2 Geranylgeranyl diphosphate => PPi + H+ + Prephytoene diphosphate  (cytosol)
   Genes: NELON_RS02385 and NELON_RS09330

2. prephytoene diphosphate:geranylgeranyl-diphosphate geranylgeranyltransferase (rxn02945_c0), EC 2.5.1.32
   Prephytoene diphosphate => PPi + H+ + 15-cis-Phytoene  (cytosol)
   Genes: NELON_RS02385 and NELON_RS09330

3. prephytoene diphosphate:geranylgeranyl-diphosphate geranylgeranyltransferase (rxn05031_c0), EC 2.5.1.32
   Prephytoene diphosphate => PPi + H+ + Phytoene  (cytosol)
   Genes: NELON_RS02385 and NELON_RS09330

Genes: NELON_RS02385, NELON_RS09330